Co-Culture Model (esig626/Metabolic_Networks): Alanine and Aspartate Metabolism
Organism: an organism or community that the file does not name
10 reactions.
The model file names no subsystems; reactions are grouped by the subsystem or pathway that their identifiers have in BiGG, VMH, KEGG or MetaCyc, so a group may be only a fragment of its pathway.

- L-Alanine + Glyoxylate ⇌ Glycine + Pyruvate in the mitochondrion. Alanine---glyoxylate aminotransferase (EC 2.6.1.44), no gene assigned.
- L-Alanine + Glyoxylate ⇌ Glycine + Pyruvate in the peroxisome. Alanine---glyoxylate aminotransferase, glyoxysome (EC 2.6.1.44), no gene assigned.
- 2-Oxoglutarate + L-Alanine ⇌ L-Glutamate + Pyruvate in the cytoplasm. L-alanine transaminase (EC 2.6.1.2), no gene assigned.
- L-Aspartate + ATP C10H12N5O13P3 + L-Glutamine + H2O ⇌ AMP C10H12N5O7P + L-Asparagine + L-Glutamate + H+ + Diphosphate in the cytoplasm. Asparagine synthase (glutamine-hydrolysing) (EC 6.3.5.4), no gene assigned.
- L-Asparagine + H2O ⇌ L-Aspartate + Ammonium in the cytoplasm. r0127, no gene assigned.
- N-Acetyl-L-aspartate + H2O ⇌ Acetate + L-Aspartate in the cytoplasm. N-Acetyl-L-aspartate amidohydrolase (EC 3.5.1.14, 3.5.1.15), no gene assigned.
- 2-Oxoglutarate + L-Aspartate ⇌ L-Glutamate + Oxaloacetate in the cytoplasm. Aspartate transaminase (EC 2.6.1.1), no gene assigned.
- L-Asparagine + H2O ⇌ L-Aspartate + Ammonium in the mitochondrion. L-asparaginase (mitochondrial) (EC 3.5.1.1, 3.5.1.38, 3.5.5.4), no gene assigned.
- Acetyl-CoA + L-Aspartate ⇌ N-Acetyl-L-aspartate + Coenzyme A + H+ in the mitochondrion. Aspartate N-acetyltransferase, mitochondrial (EC 2.3.1.17), no gene assigned.
- 2-Oxoglutarate + L-Aspartate ⇌ L-Glutamate + Oxaloacetate in the mitochondrion. Aspartate transaminase (EC 2.6.1.1), no gene assigned.